Exchange and demand reactions in Levilactobacillus brevis
Subsystem of Lactobacillus brevis strain D6 (Tjmoutinho/Lactobacillus), a genome-scale metabolic model of Levilactobacillus brevis. It holds 102 reactions.

Boundary reactions, extracellular, both ways: H+; L-methionine R-oxide; Pb; Glycine; L-alanylglycine; ala-L-Thr-L; ala-L-glu-L; Salicin; Cd2+; GLUM; D-Fructose; H2O; Cu2+; Glycerol-3-phosphate; L-Arabinose; D-Mannitol; Cys-Gly; GLCN; NH3; L-Arginine; Ornithine; Ni2+; Maltose; Nicotinamide ribonucleotide; Glycerol; Gly-Met; Phosphate; L-Methionine; Choline sulfate; Zn2+; Choline; ala-L-asp-L; D-Glucose; Sucrose; Dulcose; Gly-Phe; D-Serine; L-Glutamate; GABA; L-Serine; Xylose; D-Methionine; L-Aspartate; N-Acetyl-D-glucosamine; Butyro-betaine; Gly-Cys; Ursin; XAN; Gly-Gln; Allantoin; Riboflavin; Sorbitol; D-Alanine; Galactose; Cytosine; Mg; D-Mannose; Thiamin; L-Lysine; BET; Gly-Tyr; fe3; Na+; Mn2+; Co2+; ARSENOBETAINE; L-Methionine S-oxide; Hg2+; Ala-Leu; gly-asp-L; TRHL; HYXN; crotonobetaine; gly-pro-L; Gly-Leu; O2; gly-glu-L; Ala-Gln; Uracil; L-Glutamine; met-L-ala-L; gly-asn-L; K+; LACT; Ala-His; CO2; Cl-; ocdca; Sulfate; L-Valine; Palmitate; meso-2,6-Diaminopimelate; Ca2+; L-Isoleucine; PAN; Heme; Menaquinone 7; Folate; L-Tryptophan; Spermidine; Putrescine.
Boundary reactions, cytosol, both ways: Biomass.